One subsystem of Path2Models BMID000000141211, a genome-scale metabolic model of Staphylococcus lugdunensis (strain HKU09-01): 2 reactions and 4 genes.
The model assigns no subsystems; reactions are grouped by the KEGG pathway of their KEGG reaction, so a group may be only a fragment of its pathway. Arrows are two-way because the pipeline did not curate directions.

reaction | equation | compartment | EC | gene rule | PMID
L-tyrosine:2-oxoglutarate aminotransferase | 2-oxoglutarate + L-tyrosine zwitterion ⇌ 3-(4-hydroxyphenyl)pyruvate + L-glutamate | intracellular | 2.6.1.1, 2.6.1.5, 2.6.1.57, 2.6.1.9 | SLGD_02109 or MetaCyc_GHG4_2108_MONOMER | -
Prephenate:NAD+ oxidoreductase(decarboxylating) | prephenate + NAD(+) ⇌ NADH(2-) + CO(2) + 3-(4-hydroxyphenyl)pyruvate | intracellular | 1.3.1.12, 1.3.1.43, 1.3.1.52 | SLGD_01535 or MetaCyc_GHG4_1532_MONOMER | -

Genes: SLGD_02109, MetaCyc_GHG4_2108_MONOMER, SLGD_01535, MetaCyc_GHG4_1532_MONOMER

Subsystem: Novobiocin biosynthesis